Arginine and proline metabolism in Lactobacillus paracasei subsp paracasei Lpp122
Subsystem of AGORA2 Lactobacillus paracasei subsp paracasei Lpp122, a genome-scale metabolic model of Lactobacillus paracasei subsp paracasei Lpp122, version 2.01. It holds 13 reactions and 19 genes.
Reactions are grouped by the subsystem they have in other AGORA2 strains.

- S-Adenosyl-L-methionine + H+ -> S-Adenosylmethioninamine + CO2 in the cytoplasm. Adenosylmethionine Decarboxylase (EC 4.1.1.50), no gene assigned.
- 4-Aminobutanoate + L-arginine <-> 4-Guanidinobutanoate + Ornithine in the cytoplasm. L-Arginine:glycine amidinotransferase, encoded by LPP122_RS01005 or WP_003662499.1.
- Ornithine -> Ammonium + L-proline in the cytoplasm. ornithine cyclodeaminase (EC 4.3.1.12), encoded by 1256218.3.2832.peg.
- NADP+ + L-proline <-> 1-Pyrroline-5-carboxylate + 2 H+ + NADPH in the cytoplasm. L-ProlineNADP+ 5-oxidoreductase (EC 1.5.1.2), encoded by LPP122_RS07025 or WP_003594962.1.
- NAD+ + L-proline -> 1-Pyrroline-5-carboxylate + 2 H+ + NADH in the cytoplasm. L-ProlineNAD+ 5-Oxidoreductase (EC 1.5.1.2, 1.5.99.8), encoded by WP_003594962.1 or LPP122_RS07025.
- N(2)-acetyl-L-ornithine + L-glutamate <-> N-acetyl-L-glutamate(2-) + Ornithine in the cytoplasm. ornithine transacetylase (EC 2.3.1.35), encoded by 1256218.3.1108_17.peg.
- 2-Oxoglutarate + erythro-4-hydroxy-L-glutamate(1-) -> 4-hydroxy-2-oxoglutarate(2-) + L-glutamate in the cytoplasm. L-Erythro-4-Hydroxyglutamate:2-Oxoglutarate Aminotransferase (EC 2.6.1.1), encoded by LPP122_RS07550 or WP_003598778.1 or WP_003661959.1.
- 4-hydroxy-2-oxoglutarate(2-) <-> glyoxylate + Pyruvate in the cytoplasm. 2-dehydro-3-deoxy-phosphogluconate aldolase (EC 4.1.2.14), encoded by ((LPP122_RS02695 or LPP122_RS02700 or WP_003567876.1 or LPP122_RS11270) and (LPP122_RS11270 or WP_003567876.1 or WP_016383388.1 or LPP122_RS02700 or LPP122_RS02695)) or LPP122_RS11270 or WP_003567876.1 or LPP122_RS02695 or LPP122_RS02700 or WP_016383388.1.
- ATP + L-glutamate -> ADP + L-Glutamate 5-phosphate in the cytoplasm. glutamate 5-kinase (EC 2.7.2.11), encoded by 1256218.3.1690.peg.
- L-Glutamate 5-phosphate + H+ + NADPH <-> L-Glutamate 5-semialdehyde + NADP+ + phosphate in the cytoplasm. Glutamate-5-semialdehyde dehydrogenase, reversible (EC 1.2.1.41), encoded by 1256218.3.1691.peg.
- gamma-glutamyl-gamma-butyraldehyde + H2O + NADP+ <-> gamma-glutamyl-gamma aminobutyric acid + 2 H+ + NADPH in the cytoplasm. gamma-glutamyl-gamma aminobutyric acid dehydrogenase (EC 1.2.1.-), encoded by LPP122_RS02425 or WP_003662178.1.
- gamma-glutamyl-gamma-butyraldehyde + H2O + NAD+ <-> gamma-glutamyl-gamma aminobutyric acid + 2 H+ + NADH in the cytoplasm. Gamma-glutamyl-gamma aminobutyric acid dehydrogenase, NAD (EC 1.2.1.-), encoded by LPP122_RS02425 or WP_003662178.1.
- 5-Methylthioadenosine + H2O -> 5-Methylthio-D-ribose + Adenine in the cytoplasm. methylthioadenosine nucleosidase (EC 3.2.2.16), encoded by LPP122_RS10575 and LPP122_RS10575.

Genes: LPP122_RS01005, WP_003662499.1, LPP122_RS02695, LPP122_RS02700, WP_003567876.1, LPP122_RS11270, WP_016383388.1, LPP122_RS07550, WP_003598778.1, WP_003661959.1, 1256218.3.1691.peg, LPP122_RS02425, WP_003662178.1, 1256218.3.1690.peg, LPP122_RS10575, 1256218.3.2832.peg, 1256218.3.1108_17.peg, LPP122_RS07025, WP_003594962.1